B. stercoris H1 (complicatedZ/CGP): Streptomycin biosynthesis
Organism: an organism or community that the file does not name
6 reactions and 6 genes.
The model file names no subsystems; reactions are grouped by the subsystem or pathway that their identifiers have in BiGG, VMH, KEGG or MetaCyc, so a group may be only a fragment of its pathway.

1. dTTP:alpha-D-glucose-1-phosphate thymidylyltransferase (rxn01675_c0), EC 2.7.7.24
   Glucose-1-phosphate + TTP => PPi + dTDPglucose  (cytosol)
   Genes: DHLNFPBA_00296

2. dTDPglucose 4,6-hydro-lyase (rxn01997_c0), EC 4.2.1.46
   dTDPglucose => H2O + dTDP-4-oxo-6-deoxy-D-glucose  (cytosol)
   Genes: DHLNFPBA_00297

3. dTDP-4-dehydro-6-deoxy-D-glucose 3,5-epimerase (rxn02000_c0), EC 5.1.3.13
   dTDP-4-oxo-6-deoxy-D-glucose <=> dTDP-4-oxo-L-rhamnose  (cytosol)
   Genes: DHLNFPBA_03770

4. dTDP-6-deoxy-L-mannose:NADP+ 4-oxidoreductase (rxn02003_c0), EC 1.1.1.133
   NADP + dTDP-rhamnose <=> NADPH + H+ + dTDP-4-oxo-L-rhamnose  (cytosol)
   Genes: DHLNFPBA_01090

5. 1D-myo-inositol-3-phosphate lyase (isomerizing) (rxn05072_c0), EC 5.5.1.4
   D-glucose-6-phosphate <=> Inositol 3-phosphate  (cytosol)
   Genes: DHLNFPBA_01198

6. 1D-myo-Inositol 3-phosphate phosphohydrolase (rxn00883_c0), EC 3.1.3.25
   H2O + Inositol 3-phosphate => Phosphate + L-Inositol  (cytosol)
   Genes: DHLNFPBA_00534